Valine, leucine and isoleucine biosynthesis in Clostridium botulinum A2 str. Kyoto
Subsystem of 536232.3 (emmamglass/PATHGENN), a genome-scale metabolic model of Clostridium botulinum A2 str. Kyoto. It holds 4 reactions and 5 genes.
The model file names no subsystems; reactions are grouped by the subsystem or pathway that their identifiers have in BiGG, VMH, KEGG or MetaCyc, so a group may be only a fragment of its pathway.
Identifiers like lrn:CMV25_06685 are KEGG genes, often of other species, which seem to stand in for this genome's matching genes.

1. Valine--Pyruvate Aminotransferase, EC 2.6.1.66
   Pyruvate + L-Valine <-> L-Alanine + 3-Methyl-2-oxobutanoate  (cytosol)
   Genes: lrn:CMV25_06685

2. 2-Isopropylmalate Synthase, EC 2.3.3.13, 4.1.3.12
   H2O + Acetyl-CoA + 3-Methyl-2-oxobutanoate -> 2-Isopropylmalate + CoA + H+  (cytosol)
   Genes: puf:UFO1_2312 or csci:HDCHBGLK_03218 or cbe:Cbei_2175

3. Dihydroxy-Acid Dehydratase, EC 4.2.1.9
   2,3-Dihydroxy-3-methylvalerate -> H2O + 3MOP  (cytosol)
   Genes: cby:CLM_0349

4. (R)-2,3-Dihydroxy-3-methylbutanoate hydro-lyase, EC 4.2.1.9
   (2R)-2,3-dihydroxy-3-methylbutanoate -> H2O + 3-Methyl-2-oxobutanoate  (cytosol)
   Genes: cby:CLM_0349